AGORA2 Salmonella enterica subsp enterica serovar Enteritidis str 50 3079: Vitamin B6 metabolism
Organism: Salmonella enterica subsp enterica serovar Enteritidis str 50 3079
13 reactions and 13 genes.

reaction | equation | compartment | EC | gene rule | PMID
PDX5PSYN: pyridoxine 5-phosphate synthase | 3-Amino-2-oxopropyl phosphate + 1-deoxy-D-xylulose 5-phosphate → 2 Water + proton + Pyridoxine 5-phosphate + hydrogenphosphate | cytosol | 2.6.99.2 | 1090945.3.4018.peg | -
PDX5PO: Pyridoxine 5-Phosphate Oxidase | O2 + Pyridoxine 5-phosphate → Hydrogen peroxide + Pyridoxal 5-phosphate | cytosol | 1.4.3.5 | 1090945.3.2427.peg | -
PYDXPP: Pyridoxal 5-Phosphate Phosphatase | Water + Pyridoxal 5-phosphate → hydrogenphosphate + Pyridoxal | cytosol | 3.1.3.74 | 1090945.3.3311_16.peg or 1090945.3.4127_16.peg | -
PYDXK: Pyridoxal Kinase | ATP + Pyridoxal → ADP + proton + Pyridoxal 5-phosphate | cytosol | 2.7.1.35 | 1090945.3.2429_11.peg or 1090945.3.2927_11.peg | -
PDX5PO2: pyridoxine 5-phosphate oxidase (anaerboic | Nicotinamide adenine dinucleotide + Pyridoxine 5-phosphate → proton + Nicotinamide adenine dinucleotide - reduced + Pyridoxal 5-phosphate | cytosol | 1.4.3.5 | - | -
PERD: Erythronate 4-phosphate (4per) dehydrogenase | 4-Phospho-D-erythronate + Nicotinamide adenine dinucleotide ⇌ proton + Nicotinamide adenine dinucleotide - reduced + 2-Oxo-3-hydroxy-4-phosphobutanoate | cytosol | 1.1.1.290 | 1090945.3.1974_3.peg | -
OHPBAT: O-Phospho-4-hydroxy-L-threonine:2-oxoglutarate aminotransferase | L-glutamate + 2-Oxo-3-hydroxy-4-phosphobutanoate ⇌ 2-Oxoglutarate + O-Phospho-4-hydroxy-L-threonine | cytosol | 2.6.1.52 | 1090945.3.4292.peg | -
4HTHRS: 4-Hydroxy-L-threonine synthase | Water + O-Phospho-4-hydroxy-L-threonine → 4-Hydroxy-L-threonine + hydrogenphosphate | cytosol | 4.2.3.1 | SEEE3079_RS25230 | -
PHTHRDH: NAD-dependent threonine 4-phosphate dehydrogenase | Nicotinamide adenine dinucleotide + O-Phospho-4-hydroxy-L-threonine ⇌ 2-Amino-3-oxo-4-phosphonooxybutyrate + proton + Nicotinamide adenine dinucleotide - reduced | cytosol | 1.1.1.262 | 1090945.3.3929_6.peg | -
PLPS: Pyridoxine biosynthesis glutamine amidotransferase | Glyceraldehyde 3-phosphate + L-glutamine + D-ribulose 5-phosphate(2-) → L-glutamate + 3 Water + proton + hydrogenphosphate + Pyridoxal 5-phosphate | cytosol | 2.4.2.- | - | -
PYDAMK: Pyridoxamine Kinase | ATP + Pyridoxamine → ADP + proton + Pyridoxamine 5-phosphate | cytosol | 2.7.1.35 | SEEE3079_RS35335 or SEEE3079_RS37640 | -
PYAM5POr: Pyridoxamine 5-Phosphate Oxidase | Water + O2 + Pyridoxamine 5-phosphate → Hydrogen peroxide + Ammonium + Pyridoxal 5-phosphate | cytosol | 1.4.3.5 | SEEE3079_RS35325 | -
PYDXNK: Pyridoxine Kinase | ATP + Pyridoxine → ADP + proton + Pyridoxine 5-phosphate | cytosol | 2.7.1.35 | SEEE3079_RS35335 or SEEE3079_RS37640 | -

Genes: SEEE3079_RS25230, 1090945.3.4292.peg, 1090945.3.2427.peg, 1090945.3.4018.peg, 1090945.3.1974_3.peg, 1090945.3.3929_6.peg, SEEE3079_RS35325, SEEE3079_RS35335, SEEE3079_RS37640, 1090945.3.2429_11.peg, 1090945.3.2927_11.peg, 1090945.3.3311_16.peg, 1090945.3.4127_16.peg